Butanoate metabolism in an organism or community that the file does not name
Subsystem of SRR9274619.asm1 (Gibbons-Lab/2021_microbiome_course_data), a genome-scale metabolic model of an organism or community that the file does not name. It holds 11 reactions and 8 genes.
The model file names no subsystems; reactions are grouped by the subsystem or pathway that their identifiers have in BiGG, VMH, KEGG or MetaCyc, so a group may be only a fragment of its pathway.

reaction | equation | compartment | EC | gene rule | PMID
AAAN | Acetaldehyde + Acetyl-CoA + H+ + NADH <=> S-acetoin + CoA + NAD+ | cytosol | - | k141_28_41 | -
ALCD4y: Alcohol dehydrogenase (butanol) NADP depnedent | Butanol + NADP+ => Butanal + H+ + NADPH | cytosol | 1.1.1.-, 1.1.1.1, 1.1.1.188, 1.1.1.2, 1.1.1.21 | k141_19_68 | -
BTS: Butanol synthase | Butanal + H+ + NADH <=> 1-Butanol + NAD+ | cytosol | 1.1.1.- | k141_14_52 or k141_19_68 | -
BTS_nadph: Butanol synthase (NADPH) | Butanal + H+ + NADPH => 1-Butanol + NADP+ | cytosol | 1.1.1.-, 1.1.1.1, 1.1.1.188, 1.1.1.2, 1.1.1.21 | k141_19_68 or k141_26_275 | -
BDH: 3-HYDROXYBUTYRATE-DEHYDROGENASE-RXN | (R)-3-Hydroxybutanoate + NAD+ <=> Acetoacetate + H+ + NADH | cytosol | 1.1.1.30 | k141_26_34 | -
BNOCA | Butanoyl-CoA + H+ + NADPH => Butanal + CoA + NADP+ | cytosol | - | k141_19_68 | -
BTCOARx: Butyryl-coA reductase (NADH) | Butanoyl-CoA + H+ + NADH => Butanal + CoA + NAD+ | cytosol | 1.2.1.10, 1.2.1.57, 1.2.1.87 | k141_19_68 | -
BTDD_RR: R R  butanediol dehydrogenase | R R 2 3 Butanediol + NAD+ <=> R Acetoin + H+ + NADH | cytosol | 1.1.1.4 | k141_19_70 | -
BUTKr: Butyrate kinase | ATP + Butyrate (n-C4:0) <=> ADP + Butanoyl phosphate | cytosol | 2.7.2.7 | - | -
PBUTT: Phosphate butyryltransferase | Butanoyl-CoA + Phosphate <=> Butanoyl phosphate + CoA | cytosol | 2.3.1.19 | k141_6_195 | -
HCO3E: HCO3 equilibration reaction | CO2 + H2O <=> H+ + Bicarbonate | cytosol | 4.2.1.1 | k141_14_133 (can also be spontaneous) | -